One subsystem of Path2Models BMID000000141610, a genome-scale metabolic model of Yersinia pestis bv. Antiqua (strain Angola): 3 reactions and 6 genes.
The model assigns no subsystems; reactions are grouped by the KEGG pathway of their KEGG reaction, so a group may be only a fragment of its pathway. Arrows are two-way because the pipeline did not curate directions.

reaction | equation | compartment | EC | gene rule | PMID
5,10-Methylenetetrahydrofolate:glycine hydroxymethyltransferase | (6R)-5,10-methylenetetrahydrofolate + H2O + glycine ⇌ L-serine + (6S)-5,6,7,8-tetrahydrofolate | intracellular | 2.1.2.1 | YpAngola_A0445 or YpAngola_A3830 | -
L-aspartate:ammonia ligase (AMP-forming) | H(+) + diphosphate(3-) + AMP + L-asparagine zwitterion ⇌ NH4(+) + ATP + L-aspartate(1-) | intracellular | 6.3.1.1, 6.3.5.4 | YpAngola_A0003 or YpAngola_A0334 or YpAngola_A1949 or YpAngola_A2347 | -
L-Asparagine amidohydrolase | NH4(+) + L-aspartate(1-) ⇌ L-asparagine zwitterion + H2O | intracellular | 3.5.1.1, 3.5.1.38, 3.5.5.4 | YpAngola_A1949 or YpAngola_A2347 or YpAngola_A0003 or YpAngola_A0334 | -

Subsystem: Cyanoamino acid metabolism